Biosynthesis of nucleotide sugars - Paracoccus sanguinis
KEGG pathway psan01250
Organism: Paracoccus sanguinis (Prokaryotes > Bacteria > Alphaproteobacteria > Paracoccus)
Genes are placed on KEGG's reference pathway by orthology. The organism may not use every step.
Class: Pathway map

[UDP-MurNAc biosynthesis, Fru-6P => UDP-MurNAc (module M00995, complete in this genome)]
(1) D-Fructose 6-phosphate => D-Glucosamine 6-phosphate. L-Glutamine + D-Fructose 6-phosphate <=> L-Glutamate + D-Glucosamine 6-phosphate (R00768, EC 2.6.1.16). Catalysed by glutamine---fructose-6-phosphate transaminase (isomerizing): glmS (HGN31_00685).
(2) D-Glucosamine 6-phosphate => alpha-D-Glucosamine 1-phosphate. alpha-D-Glucosamine 1-phosphate <=> D-Glucosamine 6-phosphate (R02060, EC 5.4.2.10). Catalysed by phosphoglucosamine mutase: HGN31_04210.
(3) alpha-D-Glucosamine 1-phosphate => N-Acetyl-alpha-D-glucosamine 1-phosphate. Acetyl-CoA + alpha-D-Glucosamine 1-phosphate <=> CoA + N-Acetyl-alpha-D-glucosamine 1-phosphate (R05332, EC 2.3.1.157). Catalysed by bifunctional UDP-N-acetylglucosamine pyrophosphorylase / glucosamine-1-phosphate N-acetyltransferase: glmU (HGN31_00680).
(4) N-Acetyl-alpha-D-glucosamine 1-phosphate => UDP-N-acetyl-alpha-D-glucosamine. UTP + N-Acetyl-alpha-D-glucosamine 1-phosphate <=> Diphosphate + UDP-N-acetyl-alpha-D-glucosamine (R00416, EC 2.7.7.23). Catalysed by bifunctional UDP-N-acetylglucosamine pyrophosphorylase / glucosamine-1-phosphate N-acetyltransferase: glmU.
(5) UDP-N-acetyl-alpha-D-glucosamine => UDP-N-acetyl-3-(1-carboxyvinyl)-D-glucosamine. Phosphoenolpyruvate + UDP-N-acetyl-alpha-D-glucosamine <=> UDP-N-acetyl-3-(1-carboxyvinyl)-D-glucosamine + Orthophosphate (R00660, EC 2.5.1.7). Catalysed by UDP-N-acetylglucosamine 1-carboxyvinyltransferase: murA (HGN31_14305).
(6) UDP-N-acetyl-3-(1-carboxyvinyl)-D-glucosamine => UDP-N-acetylmuramate. UDP-N-acetylmuramate + NAD+ <=> UDP-N-acetyl-3-(1-carboxyvinyl)-D-glucosamine + NADH + H+ (R03191, EC 1.3.1.98). Catalysed by UDP-N-acetylmuramate dehydrogenase: murB (HGN31_11615). Alternatively: UDP-N-acetylmuramate + NADP+ <=> UDP-N-acetyl-3-(1-carboxyvinyl)-D-glucosamine + NADPH + H+ (R03192, EC 1.3.1.98). Catalysed by UDP-N-acetylmuramate dehydrogenase: murB.

[dTDP-L-Rha biosynthesis, Glc-1P => dTDP-L-Rha (module M00793, complete in this genome)]
(1) D-Glucose 1-phosphate => dTDP-glucose. dTTP + D-Glucose 1-phosphate <=> Diphosphate + dTDP-glucose (R02328, EC 2.7.7.24). Catalysed by glucose-1-phosphate thymidylyltransferase: rfbA (HGN31_05290).
(2) dTDP-glucose => dTDP-4-oxo-6-deoxy-D-glucose. dTDP-glucose <=> dTDP-4-oxo-6-deoxy-D-glucose + H2O (R06513, EC 4.2.1.46). Catalysed by dTDP-glucose 4,6-dehydratase: rfbB (HGN31_05305).
(3) dTDP-4-oxo-6-deoxy-D-glucose <=> dTDP-4-dehydro-beta-L-rhamnose (R06514, EC 5.1.3.13). Catalysed by dTDP-4-dehydrorhamnose 3,5-epimerase: rfbC (HGN31_05310).
(4) dTDP-4-dehydro-beta-L-rhamnose => dTDP-L-rhamnose. dTDP-L-rhamnose + NADP+ <=> dTDP-4-dehydro-beta-L-rhamnose + NADPH + H+ (R02777, EC 1.1.1.133). Catalysed by dTDP-4-dehydrorhamnose reductase: rfbD (HGN31_05295).

[GDP-Man biosynthesis, Fru-6P => GDP-Man (module M01000, complete in this genome)]
(1) D-Fructose 6-phosphate <=> D-Mannose 6-phosphate. D-Mannose 6-phosphate <=> D-Fructose 6-phosphate (R00772, EC 5.3.1.8). Catalysed by mannose-1-phosphate guanylyltransferase / mannose-6-phosphate isomerase: HGN31_01380.
(2) D-Mannose 6-phosphate <=> D-Mannose 1-phosphate (R01818, EC 5.4.2.8). Catalysed by phosphomannomutase: HGN31_05080.
(3) D-Mannose 1-phosphate => GDP-mannose. GTP + D-Mannose 1-phosphate <=> Diphosphate + GDP-mannose (R00885, EC 2.7.7.13). Catalysed by mannose-1-phosphate guanylyltransferase / mannose-6-phosphate isomerase: HGN31_01380.

[UDP-GlcA/GalA biosynthesis, UDP-Glc => UDP-GlcA => UDP-GalA (module M00999, complete in this genome)]
(1) UDP-glucose => UDP-glucuronate. UDP-glucose + H2O + 2 NAD+ <=> UDP-glucuronate + 2 NADH + 2 H+ (R00286, EC 1.1.1.22). Catalysed by UDPglucose 6-dehydrogenase: HGN31_10040.
(2) UDP-glucuronate <=> UDP-D-galacturonate (R01385, EC 5.1.3.6). Catalysed by UDP-glucuronate 4-epimerase: HGN31_03205.

[UDP-Galf biosynthesis, UDP-Glc => UDP-Galf (module M01004, complete in this genome)]
(1) UDP-glucose <=> UDP-alpha-D-galactose (R00291, EC 5.1.3.2). Catalysed by UDP-glucose 4-epimerase: galE (HGN31_04780).
(2) UDP-alpha-D-galactose <=> UDP-alpha-D-galactofuranose (R00505, EC 5.4.99.9). Catalysed by UDP-galactopyranose mutase: glf (HGN31_11375).

[CMP-KDO biosynthesis, ribulose-5P => CMP-KDO (module M00063, partly present)]
(1) D-Ribulose 5-phosphate => D-Arabinose 5-phosphate. D-Arabinose 5-phosphate <=> D-Ribulose 5-phosphate (R01530, EC 5.3.1.13). Catalysed by arabinose-5-phosphate isomerase: HGN31_09675.
(2) D-Arabinose 5-phosphate => 3-Deoxy-D-manno-octulosonate 8-phosphate. 3-Deoxy-D-manno-octulosonate 8-phosphate + Orthophosphate <=> Phosphoenolpyruvate + D-Arabinose 5-phosphate + H2O (R03254, EC 2.5.1.55). Catalysed by 2-dehydro-3-deoxyphosphooctonate aldolase (KDO 8-P synthase): kdsA (HGN31_02400).
(3) 3-Deoxy-D-manno-octulosonate 8-phosphate => 3-Deoxy-D-manno-octulosonate. Reaction R03350. No gene is listed for this step.
(4) 3-Deoxy-D-manno-octulosonate => CMP-3-deoxy-D-manno-octulosonate. CTP + 3-Deoxy-D-manno-octulosonate <=> Diphosphate + CMP-3-deoxy-D-manno-octulosonate (R03351, EC 2.7.7.38). Catalysed by 3-deoxy-manno-octulosonate cytidylyltransferase (CMP-KDO synthetase): HGN31_04790.

[UDP-Glc biosynthesis, Glc => UDP-Glc (module M00549, partly present)]
(1) alpha-D-Glucose => alpha-D-Glucose 6-phosphate. Reaction R01786 or R02189. No gene is listed for this step.
(2) alpha-D-Glucose 6-phosphate => D-Glucose 1-phosphate. D-Glucose 1-phosphate <=> alpha-D-Glucose 6-phosphate (R00959, EC 5.4.2.2). Catalysed by phosphoglucomutase: HGN31_06200.
(3) D-Glucose 1-phosphate => UDP-glucose. UTP + D-Glucose 1-phosphate <=> Diphosphate + UDP-glucose (R00289, EC 2.7.7.9). Catalysed by UTP--glucose-1-phosphate uridylyltransferase: HGN31_04785.

[UDP-GalNAcA biosynthesis, UDP-GlcNAc => UDP-GalNAcA (module M01036, partly present)]
(1) UDP-N-acetyl-alpha-D-glucosamine => UDP-N-acetyl-2-amino-2-deoxy-D-glucuronate. UDP-N-acetyl-alpha-D-glucosamine + 2 NAD+ + H2O <=> UDP-N-acetyl-2-amino-2-deoxy-D-glucuronate + 2 NADH + 2 H+ (R00421, EC 1.1.1.136). Catalysed by UDP-N-acetyl-D-glucosamine/UDP-N-acetyl-D-galactosamine dehydrogenase: HGN31_15685.
(2) UDP-N-acetyl-2-amino-2-deoxy-D-glucuronate <=> UDP-N-acetyl-D-galactosaminuronic acid. Reaction R08706. No gene is listed for this step.
(3) From the substrate of step 1: UDP-N-acetyl-alpha-D-glucosamine <=> UDP-N-acetyl-D-galactosamine. Reaction R00418. No gene is listed for this step.
(4) UDP-N-acetyl-D-galactosamine => UDP-N-acetyl-D-galactosaminuronic acid. UDP-N-acetyl-D-galactosamine + 2 NAD+ + H2O <=> UDP-N-acetyl-D-galactosaminuronic acid + 2 NADH + 2 H+ (R06894, EC 1.1.1.-). Catalysed by UDP-N-acetyl-D-glucosamine/UDP-N-acetyl-D-galactosamine dehydrogenase: HGN31_15685.

[UDP-MurNAc biosynthesis, anhMurNAc => UDP-MurNAc (module M00996, partly present)]
(1) 1,6-Anhydro-N-acetyl-beta-muramate => N-Acetylmuramic acid 6-phosphate. ATP + 1,6-Anhydro-N-acetyl-beta-muramate + H2O <=> ADP + N-Acetylmuramic acid 6-phosphate (R12755, EC 2.7.1.170). Catalysed by anhydro-N-acetylmuramic acid kinase: HGN31_03625.
(2) N-Acetylmuramic acid 6-phosphate => N-Acetylmuramate. Reaction R11785. No gene is listed for this step.
(3) N-Acetylmuramate => N-Acetylmuramic acid alpha-1-phosphate. Reaction R11024. No gene is listed for this step.
(4) N-Acetylmuramic acid alpha-1-phosphate => UDP-N-acetylmuramate. N-Acetylmuramic acid alpha-1-phosphate + UTP <=> UDP-N-acetylmuramate + Diphosphate (R11025, EC 2.7.7.99). Catalysed by N-acetyl-alpha-D-muramate 1-phosphate uridylyltransferase: HGN31_09910.

[Further reactions]
UDP-N-acetyl-alpha-D-glucosamine <=> UDP-N-acetyl-D-mannosamine (R00420, EC 5.1.3.14). Catalysed by UDP-N-acetylglucosamine 2-epimerase (non-hydrolysing): wecB (HGN31_01215).
alpha-D-Glucose 6-phosphate <=> D-Fructose 6-phosphate (R13199, EC 5.3.1.9). Catalysed by glucose-6-phosphate isomerase: pgi (HGN31_03815).
UDP-glucose => UDP-6-sulfoquinovose. UDP-glucose + Sulfite <=> UDP-6-sulfoquinovose + H2O (R05775, EC 3.13.1.1). Catalysed by UDP-sulfoquinovose synthase: HGN31_06135.
UDP-L-arabinose <=> UDP-L-arabinofuranose (R09009, EC 5.4.99.9). Catalysed by UDP-galactopyranose mutase: glf.
D-Fructose => D-Fructose 6-phosphate. ATP + D-Fructose <=> ADP + D-Fructose 6-phosphate (R00760, EC 2.7.1.4). Catalysed by fructokinase: HGN31_05055.

[Modules complete in this genome]
dTDP-L-Rha biosynthesis, Glc-1P => dTDP-L-Rha (M00793)
UDP-GlcNAc biosynthesis, prokaryotes, Fru-6P => UDP-GlcNAc (M00909)
UDP-MurNAc biosynthesis, Fru-6P => UDP-MurNAc (M00995)
UDP-GlcA/GalA biosynthesis, UDP-Glc => UDP-GlcA => UDP-GalA (M00999)
UDP-Galf biosynthesis, UDP-Glc => UDP-Galf (M01004)
GDP-Man biosynthesis, Fru-6P => GDP-Man (M01000)
